102618.7 (emmamglass/PATHGENN): Pentose phosphate pathway
Organism: Helicobacter pylori NCTC 11637 = CCUG 17874 = ATCC 43504 = JCM 12093
14 reactions and 14 genes.
The model file names no subsystems; reactions are grouped by the subsystem or pathway that their identifiers have in BiGG, VMH, KEGG or MetaCyc, so a group may be only a fragment of its pathway.
The model names genes by KEGG entries, such as hpl:HPB8_403. These are probably homologs, not this organism's own genes.

reaction | equation | compartment | EC | gene rule | PMID
6-phosphoglucose dehydrogenase | NADP + beta-D-Glucose 6-phosphate <-> 6-phospho-D-glucono-1-5-lactone + NADPH + H+ | cytosol | 1.1.1.49 | hpl:HPB8_403 | -
6-Phosphogluconolactonase | H2O + 6-phospho-D-glucono-1-5-lactone <-> H+ + 6-Phospho-D-gluconate | cytosol | 3.1.1.31 | hpp:HPP12_1067 | -
6-Phospho-D-gluconate hydro-lyase(2-dehydro-3-deoxy-6-phospho-D-gluconate-forming) | 6-Phospho-D-gluconate -> 2-Dehydro-3-deoxy-D-galactonate 6-phosphate + H2O | cytosol | 4.2.1.12 | hcn:HPB14_05140 | -
Phosphogluconate Dehydrogenase (Decarboxylating) | NADP + 6-Phospho-D-gluconate <-> NADPH + CO2 + D-Ribulose5-phosphate | cytosol | 1.1.1.351, 1.1.1.44 | snu:SPNA45_01674 | -
Erythrose-4-Phosphate Epimerase | D-Ribulose5-phosphate <-> D-Xylulose5-phosphate | cytosol | 5.1.3.1 | hpn:HPIN_07360 | -
Transketolase | D-Xylulose5-phosphate + alpha-D-Ribose 5-phosphate <-> Sedoheptulose7-phosphate + Glyceraldehyde3-phosphate | cytosol | 2.2.1.1 | hph:HPLT_01845 | -
D-Fructose 6-phosphate:D-glyceraldehyde-3-phosphate glycolaldehyde transferase | D-Xylulose5-phosphate + D-Erythrose4-phosphate <-> Glyceraldehyde3-phosphate + 6-O-phosphonato-beta-D-fructofuranose | cytosol | 2.2.1.1 | hph:HPLT_01845 | -
Transaldolase | Glyceraldehyde3-phosphate + Sedoheptulose7-phosphate <-> D-fructose-6-phosphate + D-Erythrose4-phosphate | cytosol | 2.2.1.2 | hpy:HP1495 | -
2-Dehydro-3-Deoxy-D-Gluconate-6-Phosphate D-Glyceraldehyde-3-Phosphate-Lyase | 2-Keto-3-deoxy-6-phosphogluconate <-> Pyruvate + Glyceraldehyde3-phosphate | cytosol | 4.1.2.-, 4.1.2.14 | hpa:HPAG1_1037 | -
2-Deoxy-D-Ribose-5-Phosphate Acetaldehyde-Lyase (D-Glyceraldehyde-3-Phosphate-Forming) | deoxyribose-5-phosphate <-> Acetaldehyde + Glyceraldehyde3-phosphate | cytosol | 4.1.2.4 | tid:Thein_0176 | -
5-phosphoribose isomerase | ribose-5-phosphate <-> D-Ribulose5-phosphate | cytosol | 5.3.1.6 | heb:U063_0879 | -
Phosphoglucomutase | Ribose 1-phosphate <-> alpha-D-Ribose 5-phosphate | cytosol | 5.4.2.2, 5.4.2.7 | hpe:HPELS_06625 or heq:HPF32_1113 or stur:STURON_00823 | -
2-Deoxy-D-ribose 1-phosphate 1,5-phosphomutase | deoxyribose-1-phosphate <-> deoxyribose-5-phosphate | cytosol | 5.4.2.7 | heq:HPF32_1113 | -
5-phosphoribose pyrophosphorylase | ATP + ribose-5-phosphate <-> AMP + H+ + PRPP | cytosol | 2.7.6.1 | hpy:HP0742 | -